A KEGG organism pathway
Organism: Campylobacter jejuni subsp. jejuni R14 (Prokaryotes > Bacteria > Campylobacterota > Campylobacter)
The steps and any description are KEGG's general ones. This genome's genes are matched to them by orthology.

Genes:
  H730_04935: 7-alpha-hydroxysteroid dehydrogenase [K00076; EC 1.1.1.159]

This pathway is Secondary bile acid biosynthesis - Campylobacter jejuni subsp. jejuni R14.
KEGG pathway cjer00121
Class: Metabolism > Lipid metabolism
